Cardiolipin Biosynthesis CL(20:2(11Z,14Z)/22:5(4Z,7Z,10Z,13Z,16Z)/18:1(9Z)/22:6(4Z,7Z,10Z,13Z,16Z,19Z)) (SMP0253600)

Organism: Homo sapiens
Category: Metabolite Pathway / Metabolic

Summary:
Cardiolipin (CL) is an important component of the inner mitochondrial membrane where it constitutes about 20% of the total lipid composition. It is essential for the optimal function of numerous enzymes that are involved in mitochondrial energy metabolism (Wikipedia). Cardiolipin biosynthesis occurs mainly in the mitochondria, but there also exists an alternative synthesis route for CDP-diacylglycerol that takes place in the endoplasmic reticulum. This second route may supplement this pathway. All membrane-localized enzymes are coloured dark green in the image. First, dihydroxyacetone phosphate (or glycerone phosphate) from glycolysis is used by the cytosolic enzyme glycerol-3-phosphate dehydrogenase [NAD(+)] to synthesize sn-glycerol 3-phosphate. Second, the mitochondrial outer membrane enzyme glycerol-3-phosphate acyltransferase esterifies an acyl-group to the sn-1 position of sn-glycerol 3-phosphate to form 1-acyl-sn-glycerol 3-phosphate (lysophosphatidic acid or LPA). Third, the enzyme 1-acyl-sn-glycerol-3-phosphate acyltransferase converts LPA into phosphatidic acid (PA or 1,2-diacyl-sn-glycerol 3-phosphate) by esterifying an acyl-group to the sn-2 position of the glycerol backbone. PA is then transferred to the inner mitochondrial membrane to continue cardiolipin synthesis. Fourth, magnesium-dependent phosphatidate cytidylyltransferase catalyzes the conversion of PA into CDP-diacylglycerol. Fifth, CDP-diacylglycerol--glycerol-3-phosphate 3-phosphatidyltransferase synthesizes phosphatidylglycerophosphate (PGP). Sixth, phosphatidylglycerophosphatase and protein-tyrosine phosphatase dephosphorylates PGP to form phosphatidylglycerol (PG). Last, cardiolipin synthase catalyzes the synthesis of cardiolipin by transferring a phosphatidyl group from a second CDP-diacylglycerol to PG. It requires a divalent metal cation cofactor.

Reactions among these elements:
1. Dihydroxyacetone phosphate + NADH => Glycerol 3-phosphate + NAD; catalysed by Glycerol-3-phosphate dehydrogenase [NAD(+)], cytoplasmic (GPD1)
2. Eicosadienoyl-CoA + Glycerol 3-phosphate => Coenzyme A + LysoPA(20:2(11Z,14Z)/0:0); catalysed by Glycerol-3-phosphate acyltransferase (GPAM)
3. LysoPA(20:2(11Z,14Z)/0:0) + Osbondoyl-CoA => Coenzyme A + PA(20:2(11Z,14Z)/22:5(4Z,7Z,10Z,13Z,16Z)); catalysed by 1-Acyl-sn-glycerol-3-phosphate acyltransferase epsilon

Proteins:
Glycerol-3-phosphate dehydrogenase [NAD(+)], cytoplasmic (GPD1, P21695); 1-Acyl-sn-glycerol-3-phosphate acyltransferase epsilon (AGPAT5, Q9NUQ2); Phosphatidate cytidylyltransferase 2 (CDS2, O95674); CDP-diacylglycerol--glycerol-3-phosphate 3-phosphatidyltransferase, mitochondrial (PGS1, Q32NB8); Phosphatidylglycerophosphatase and protein-tyrosine phosphatase 1 (PTPMT1, Q8WUK0); Cardiolipin synthase (CRLS1, Q9UJA2); Glycerol-3-phosphate acyltransferase

Genes in the diagram:
GPAM

Metabolites:
CDP-DG(18:1(9Z)/22:6(4Z,7Z,10Z,13Z,16Z,19Z)); Coenzyme A; Cytidine monophosphate; Cytidine triphosphate; Dihydroxyacetone phosphate; Eicosadienoyl-CoA; Glycerol 3-phosphate; Hydrogen Ion; LysoPA(20:2(11Z,14Z)/0:0); NAD; NADH; Osbondoyl-CoA; PA(20:2(11Z,14Z)/22:5(4Z,7Z,10Z,13Z,16Z)); PG(16:0/16:0); Phosphate; Pyrophosphate; Water

References:
PMID 16678169, PMID 21173190, PMID 22409430, PMID 16460752, PMID 24549054, PMID 7772607, PMID 14702039, PMID 17974005